Biosynthesis of secondary metabolites - Streptococcus mutans LJ23 (serotype k) (part 2 of 2)
KEGG pathway smj01110
Organism: Streptococcus mutans LJ23 (serotype k) (Prokaryotes > Bacteria > Bacilli > Streptococcus)
Derived from the reference map by orthology, which does not show that the pathway is active here.

Further reactions
  Pyruvate <=> Acetyl-CoA. Pyruvate + CoA + NAD+ <=> Acetyl-CoA + CO2 + NADH + H+ (R00209, EC 1.2.1.104). Catalysed by pyruvate dehydrogenase E1 component subunit alpha: adhA (SMULJ23_0105); pyruvate dehydrogenase E1 component subunit beta: adhB (SMULJ23_0106); dihydrolipoyl dehydrogenase: adhD, pdhD; pyruvate dehydrogenase E2 component (dihydrolipoyllysine-residue acetyltransferase): adhC (SMULJ23_0107), pdhC (SMULJ23_0688).
  L-Tyrosine <=> 3-(4-Hydroxyphenyl)pyruvate. L-Tyrosine + 2-Oxoglutarate <=> 3-(4-Hydroxyphenyl)pyruvate + L-Glutamate (R00734, EC 2.6.1.9). Catalysed by histidinol-phosphate aminotransferase: hisC.
  Dimethylallyl diphosphate <=> tRNA containing 6-isopentenyladenosine. Dimethylallyl diphosphate + tRNA adenine <=> Diphosphate + tRNA containing 6-isopentenyladenosine (R01122, EC 2.5.1.75). Catalysed by tRNA dimethylallyltransferase: miaA (SMULJ23_0640).
  Menaquinone <=> Menaquinol. Menaquinone + H+ + NADH <=> Menaquinol + NAD+ (R02964, EC 1.6.5.2). Catalysed by NAD(P)H dehydrogenase (quinone): SMULJ23_0689; NAD(P)H dehydrogenase (quinone): SMULJ23_1215.
  Isochorismate <=> Salicylate. Isochorismate <=> Salicylate + Pyruvate (R06602, EC 4.2.99.21). Catalysed by isochorismate pyruvate lyase: tyrA (SMULJ23_1457).
  Phylloquinol <=> Phylloquinone. Phylloquinone + NADH + H+ <=> Phylloquinol + NAD+ (R03816, EC 1.6.5.2). Catalysed by NAD(P)H dehydrogenase (quinone): SMULJ23_0689; NAD(P)H dehydrogenase (quinone): SMULJ23_1215.
  (S)-2-Acetolactate <=> (R)-Acetoin. (S)-2-Acetolactate <=> (R)-Acetoin + CO2 (R02948, EC 4.1.1.5). Catalysed by acetolactate decarboxylase: aldB (SMULJ23_0662).
  Diacetyl <=> (S)-Acetoin. Diacetyl + NADH + H+ <=> (S)-Acetoin + NAD+ (R09078, EC 1.1.1.304). Catalysed by meso-butanediol dehydrogenase / (S,S)-butanediol dehydrogenase / diacetyl reductase: budC (SMULJ23_0734).
  L-Valine <=> 3-Methyl-2-oxobutanoic acid. L-Valine + Pyruvate <=> 3-Methyl-2-oxobutanoic acid + L-Alanine (R01215, EC 2.6.1.66). Catalysed by alanine-synthesizing transaminase: yfbQ (SMULJ23_0331).
  2-Oxoglutarate <=> Succinyl-CoA. 2-Oxoglutarate + CoA + NAD+ <=> Succinyl-CoA + CO2 + NADH + H+ (R08549, EC 1.2.1.105). Catalysed by dihydrolipoyl dehydrogenase: adhD, pdhD.
  L-Glutamate <=> 2-Oxoglutarate. 2 L-Glutamate + NADP+ <=> L-Glutamine + 2-Oxoglutarate + NADPH + H+ (R00114, EC 1.4.1.13). Catalysed by glutamate synthase (NADPH) large chain: gltA (SMULJ23_1611); glutamate synthase (NADPH) small chain: gltD (SMULJ23_1610).
  L-Glutamate <=> L-Glutamyl 5-phosphate. ATP + L-Glutamate <=> ADP + L-Glutamyl 5-phosphate (R00239, EC 2.7.2.11). Catalysed by glutamate 5-kinase: proB (SMULJ23_1536).
  L-Glutamate <=> N-Acetyl-L-glutamate. Acetyl-CoA + L-Glutamate <=> CoA + N-Acetyl-L-glutamate (R00259, EC 2.3.1.1). Catalysed by glutamate N-acetyltransferase / amino-acid N-acetyltransferase: argJ (SMULJ23_1328).
  N-Acetyl-L-glutamate <=> N-Acetyl-L-glutamate 5-phosphate. ATP + N-Acetyl-L-glutamate <=> ADP + N-Acetyl-L-glutamate 5-phosphate (R02649, EC 2.7.2.8). Catalysed by acetylglutamate kinase: argB (SMULJ23_1327).
  3-Phospho-D-glycerate <=> 3-Phospho-D-glyceroyl phosphate. ATP + 3-Phospho-D-glycerate <=> ADP + 3-Phospho-D-glyceroyl phosphate (R01512, EC 2.7.2.3). Catalysed by phosphoglycerate kinase: pgk (SMULJ23_1615).
  3-Phospho-D-glycerate <=> 3-Phosphonooxypyruvate. 3-Phospho-D-glycerate + NAD+ <=> 3-Phosphonooxypyruvate + NADH + H+ (R01513, EC 1.1.1.95). Catalysed by D-3-phosphoglycerate dehydrogenase / 2-oxoglutarate reductase: serA (SMULJ23_0480).
  L-Serine <=> Pyruvate. L-Serine <=> Pyruvate + Ammonia (R00220, EC 4.3.1.19). Catalysed by threonine dehydratase: ilvA (SMULJ23_1733).
  L-Serine <=> O-Phospho-L-serine. O-Phospho-L-serine + H2O <=> L-Serine + Orthophosphate (R00582, EC 3.1.3.3). Catalysed by phosphoserine phosphatase: serB (SMULJ23_0782).
  O-Phospho-L-serine <=> 3-Phosphonooxypyruvate. O-Phospho-L-serine + 2-Oxoglutarate <=> 3-Phosphonooxypyruvate + L-Glutamate (R04173, EC 2.6.1.52). Catalysed by phosphoserine aminotransferase: serC (SMULJ23_0477).
  L-Cystathionine <=> L-Homocysteine. L-Cystathionine + H2O <=> L-Homocysteine + Ammonia + Pyruvate (R01286, EC 4.4.1.13). Catalysed by cysteine-S-conjugate beta-lyase: metC (SMULJ23_0459).
  L-Homocysteine <=> L-Methionine. 5-Methyltetrahydrofolate + L-Homocysteine <=> Tetrahydrofolate + L-Methionine (R00946, EC 2.1.1.13). Catalysed by methionine synthase / methylenetetrahydrofolate reductase (NADH): yitJ (SMULJ23_1139).
  2-(2'-Methylthio)ethylmalic acid <=> 3-(2'-Methylthio)ethylmalic acid (R08620, EC 4.2.1.170). Catalysed by 3-isopropylmalate/(R)-2-methylmalate dehydratase large subunit: leuC.
  2-Oxo-5-methylthiopentanoic acid <=> Homomethionine. 2-Oxo-5-methylthiopentanoic acid + L-Amino acid <=> Homomethionine + 2-Oxo acid (R08622, EC 2.6.1.-). Catalysed by branched-chain amino acid aminotransferase: ilvE.
  L-Homocysteine <=> L-Methionine. 5-Methyltetrahydropteroyltri-L-glutamate + L-Homocysteine <=> Tetrahydropteroyltri-L-glutamate + L-Methionine (R04405, EC 2.1.1.14). Catalysed by 5-methyltetrahydropteroyltriglutamate--homocysteine methyltransferase: metE (SMULJ23_1140).
  L-Homocysteine <=> L-Methionine. S-Methyl-L-methionine + L-Homocysteine <=> 2 L-Methionine (R11063, EC 2.1.1.10). Catalysed by homocysteine S-methyltransferase: mmuM (SMULJ23_1074).
  D-Glycerate <=> 2-Phospho-D-glycerate. D-Glycerate + ATP <=> 2-Phospho-D-glycerate + ADP (R08572, EC 2.7.1.165). Catalysed by glycerate 2-kinase: grk (SMULJ23_0802).
  2-Phospho-D-glycerate <=> Phosphoenolpyruvate. 2-Phospho-D-glycerate <=> Phosphoenolpyruvate + H2O (R00658, EC 4.2.1.11). Catalysed by enolase 1/2/3: eno (SMULJ23_0806).
  2-Phospho-D-glycerate <=> 3-Phospho-D-glycerate (R01518, EC 5.4.2.11). Catalysed by 2,3-bisphosphoglycerate-dependent phosphoglycerate mutase: pmgY (SMULJ23_1389).
  Ammonia <=> Carbamoyl phosphate. ATP + Ammonia + HCO3- <=> ADP + Carbamoyl phosphate + H2O (R00150, EC 2.7.2.2). Catalysed by carbamate kinase: arcC (SMULJ23_1704), arcC (SMULJ23_1838).
  Ammonia <=> L-Glutamine. L-Glutamine + H2O <=> L-Glutamate + Ammonia (R00256, EC 6.3.5.5). Catalysed by carbamoyl-phosphate synthase large subunit: carB; carbamoyl-phosphate synthase small subunit: pyrA.
  L-Proline <=> (S)-1-Pyrroline-5-carboxylate. L-Proline + NAD+ <=> (S)-1-Pyrroline-5-carboxylate + NADH + H+ (R01248, EC 1.5.1.2). Catalysed by pyrroline-5-carboxylate reductase: proC (SMULJ23_0207).
  L-Proline <=> (S)-1-Pyrroline-5-carboxylate. L-Proline + NADP+ <=> (S)-1-Pyrroline-5-carboxylate + NADPH + H+ (R01251, EC 1.5.1.2). Catalysed by pyrroline-5-carboxylate reductase: proC.
  Links Glycerol and Glycerone. Glycerol + NAD+ <=> Glycerone + NADH + H+ (R01034, EC 1.1.1.6). Catalysed by glycerol dehydrogenase: gldA (SMULJ23_1496).
  Phosphatidate <=> CDP-diacylglycerol. CTP + Phosphatidate <=> Diphosphate + CDP-diacylglycerol (R01799, EC 2.7.7.41). Catalysed by phosphatidate cytidylyltransferase: cdsA (SMULJ23_0358).
  Phosphatidate <=> 1-Acyl-sn-glycerol 3-phosphate. Phosphatidate + CoA <=> 1-Acyl-sn-glycerol 3-phosphate + Acyl-CoA (R02241, EC 2.3.1.51). Catalysed by 1-acyl-sn-glycerol-3-phosphate acyltransferase: SMULJ23_1366.
  1,2-Diacyl-sn-glycerol <=> Phosphatidate. ATP + 1,2-Diacyl-sn-glycerol <=> ADP + Phosphatidate (R02240, EC 2.7.1.107). Catalysed by diacylglycerol kinase (ATP): SMULJ23_0579.
  L-Glutamate 5-semialdehyde <=> L-Glutamyl 5-phosphate. L-Glutamate 5-semialdehyde + Orthophosphate + NADP+ <=> L-Glutamyl 5-phosphate + NADPH + H+ (R03313, EC 1.2.1.41). Catalysed by glutamate-5-semialdehyde dehydrogenase: proA (SMULJ23_1535).
  N-Acetyl-L-glutamate 5-semialdehyde <=> N-Acetyl-L-glutamate 5-phosphate. N-Acetyl-L-glutamate 5-semialdehyde + Orthophosphate + NADP+ <=> N-Acetyl-L-glutamate 5-phosphate + NADPH + H+ (R03443, EC 1.2.1.38). Catalysed by N-acetyl-gamma-glutamyl-phosphate reductase: argC (SMULJ23_1329).
  sn-Glycerol 3-phosphate <=> Glycerone phosphate. sn-Glycerol 3-phosphate + NAD+ <=> Glycerone phosphate + NADH + H+ (R00842, EC 1.1.1.94). Catalysed by glycerol-3-phosphate dehydrogenase (NAD(P)+): gbpS (SMULJ23_1647).
  sn-Glycerol 3-phosphate <=> Glycerone phosphate. sn-Glycerol 3-phosphate + NADP+ <=> Glycerone phosphate + NADPH + H+ (R00844, EC 1.1.1.94). Catalysed by glycerol-3-phosphate dehydrogenase (NAD(P)+): gbpS.
  sn-Glycerol 3-phosphate <=> 1-Acyl-sn-glycerol 3-phosphate. Acyl phosphate + sn-Glycerol 3-phosphate <=> 1-Acyl-sn-glycerol 3-phosphate + Orthophosphate (R12241, EC 2.3.1.275). Catalysed by acyl phosphate:glycerol-3-phosphate acyltransferase: plsY (SMULJ23_0841).
  D-Ribulose 5-phosphate <=> D-Xylulose 5-phosphate (R01529, EC 5.1.3.1). Catalysed by ribulose-phosphate 3-epimerase: rpe (SMULJ23_1624).
  D-Fructose 6-phosphate <=> D-Fructose 1,6-bisphosphate. ATP + D-Fructose 6-phosphate <=> ADP + D-Fructose 1,6-bisphosphate (R00756, EC 2.7.1.11). Catalysed by 6-phosphofructokinase 1: pfkA (SMULJ23_0854).
  D-Fructose 1,6-bisphosphate <=> Glycerone phosphate + D-Glyceraldehyde 3-phosphate (R01068, EC 4.1.2.13). Catalysed by fructose-bisphosphate aldolase, class II: fba (SMULJ23_0080), fbaA (SMULJ23_1477).
  D-Glyceraldehyde 3-phosphate <=> Glycerone phosphate (R01015, EC 5.3.1.1). Catalysed by triosephosphate isomerase (TIM): tpiA (SMULJ23_1283).
  D-Glyceraldehyde 3-phosphate <=> 3-Phospho-D-glyceroyl phosphate. D-Glyceraldehyde 3-phosphate + Orthophosphate + NAD+ <=> 3-Phospho-D-glyceroyl phosphate + NADH + H+ (R01061, EC 1.2.1.12). Catalysed by glyceraldehyde 3-phosphate dehydrogenase (phosphorylating): gapC (SMULJ23_1414), gapC (SMULJ23_1616).
  D-Glyceraldehyde 3-phosphate + D-Fructose 6-phosphate <=> D-Erythrose 4-phosphate + D-Xylulose 5-phosphate. D-Fructose 6-phosphate + D-Glyceraldehyde 3-phosphate <=> D-Erythrose 4-phosphate + D-Xylulose 5-phosphate (R01067, EC 2.2.1.1). Catalysed by transketolase: tkt (SMULJ23_1679).
  D-Glyceraldehyde 3-phosphate + Sedoheptulose 7-phosphate <=> D-Xylulose 5-phosphate + D-Ribose 5-phosphate. Sedoheptulose 7-phosphate + D-Glyceraldehyde 3-phosphate <=> D-Ribose 5-phosphate + D-Xylulose 5-phosphate (R01641, EC 2.2.1.1). Catalysed by transketolase: tkt.
  D-Ribose 5-phosphate <=> 5-Phospho-alpha-D-ribose 1-diphosphate. ATP + D-Ribose 5-phosphate <=> AMP + 5-Phospho-alpha-D-ribose 1-diphosphate (R01049, EC 2.7.6.1). Catalysed by ribose-phosphate pyrophosphokinase: prs (SMULJ23_0019), krpS (SMULJ23_0984).
  D-Ribose 5-phosphate <=> D-Ribulose 5-phosphate (R01056, EC 5.3.1.6). Catalysed by ribose 5-phosphate isomerase A: rpiA (SMULJ23_0819).
  2-Oxoadipate <=> Glutaryl-CoA. 2-Oxoadipate + CoA + NAD+ <=> Glutaryl-CoA + CO2 + NADH + H+ (R01933, EC 1.2.1.-). Catalysed by dihydrolipoyl dehydrogenase: adhD, pdhD.
  Indole <=> L-Tryptophan. L-Serine + Indole <=> L-Tryptophan + H2O (R00674, EC 4.2.1.20). Catalysed by tryptophan synthase alpha chain: trpA; tryptophan synthase beta chain: trpB.
  L-Arginine <=> L-Citrulline. L-Arginine + H2O <=> L-Citrulline + Ammonia (R00552, EC 3.5.3.6). Catalysed by arginine deiminase: arcA (SMULJ23_1840).
  Agmatine <=> N-Carbamoylputrescine. Agmatine + H2O <=> N-Carbamoylputrescine + Ammonia (R01416, EC 3.5.3.12). Catalysed by agmatine deiminase: aguA (SMULJ23_1705).
  Prephenate <=> 3-(4-Hydroxyphenyl)pyruvate. Prephenate + NAD+ <=> 3-(4-Hydroxyphenyl)pyruvate + CO2 + NADH + H+ (R01728, EC 1.3.1.12). Catalysed by prephenate dehydrogenase: tyrA (SMULJ23_1228).
  Isocitrate <=> Oxalosuccinate. Isocitrate + NADP+ <=> Oxalosuccinate + NADPH + H+ (R01899, EC 1.1.1.42). Catalysed by isocitrate dehydrogenase: idh (SMULJ23_1320).
  Oxalosuccinate <=> 2-Oxoglutarate. Oxalosuccinate <=> 2-Oxoglutarate + CO2 (R00268, EC 1.1.1.42). Catalysed by isocitrate dehydrogenase: idh.
  D-Glucose 1-phosphate <=> alpha-D-Glucose 6-phosphate (R00959, EC 5.4.2.2). Catalysed by phosphoglucomutase: pgm (SMULJ23_0958).
  alpha-D-Glucose 6-phosphate <=> beta-D-Glucose 6-phosphate (R02739, EC 5.3.1.9). Catalysed by glucose-6-phosphate isomerase: pgi (SMULJ23_1661).
  alpha-D-Glucose 6-phosphate <=> beta-D-Fructose 6-phosphate (R02740, EC 5.3.1.9). Catalysed by glucose-6-phosphate isomerase: pgi.
  alpha-D-Glucose 6-phosphate <=> D-Fructose 6-phosphate (R13199, EC 5.3.1.9). Catalysed by glucose-6-phosphate isomerase: pgi.
  D-Glucose 1-phosphate <=> D-Glucose 6-phosphate (R08639, EC 5.4.2.2). Catalysed by phosphoglucomutase: pgm.
  D-Glucose 6-phosphate <=> D-Glucose. ATP + D-Glucose <=> ADP + D-Glucose 6-phosphate (R00299, EC 2.7.1.2). Catalysed by glucokinase: glk (SMULJ23_1446).
  D-Glucose 6-phosphate <=> D-Fructose 6-phosphate (R00771, EC 5.3.1.9). Catalysed by glucose-6-phosphate isomerase: pgi.
  1D-myo-Inositol 3-phosphate <=> myo-Inositol. 1D-myo-Inositol 3-phosphate + H2O <=> myo-Inositol + Orthophosphate (R01187, EC 3.1.3.25). Catalysed by myo-inositol-1(or 4)-monophosphatase: SMULJ23_0900.
  Starch <=> D-Glucose 1-phosphate. Starch + Orthophosphate <=> Amylose + D-Glucose 1-phosphate (R02111, EC 2.4.1.1). Catalysed by glycogen phosphorylase: glgP (SMULJ23_0560), phsG (SMULJ23_0585); 4-alpha-glucanotransferase: malQ (SMULJ23_0559); pullulanase: pulA (SMULJ23_0580).
  Starch <=> Maltose + Dextrin. Starch <=> Dextrin + Maltose (R02112, EC 3.2.1.1). Catalysed by alpha-amylase: amyA (SMULJ23_0536).
  Maltodextrin <=> Maltose. Maltodextrin + H2O <=> Maltose (R11262, EC 3.2.1.1). Catalysed by alpha-amylase: amyA.
  L-Homoserine <=> O-Succinyl-L-homoserine. Succinyl-CoA + L-Homoserine <=> CoA + O-Succinyl-L-homoserine (R01777, EC 2.3.1.46). Catalysed by homoserine O-succinyltransferase/O-acetyltransferase: metA (SMULJ23_0649).
  O-Succinyl-L-homoserine <=> Succinate + L-Cystathionine. O-Succinyl-L-homoserine + L-Cysteine <=> L-Cystathionine + Succinate (R03260, EC 2.5.1.48). Catalysed by cystathionine gamma-synthase: metB (SMULJ23_0458).
  L-Threonine <=> 2-Oxobutanoate. L-Threonine <=> 2-Oxobutanoate + Ammonia (R00996, EC 4.3.1.19). Catalysed by threonine dehydratase: ilvA.
  Fe-coproporphyrin III <=> Coproporphyrin III. Fe-coproporphyrin III + 2 H+ <=> Coproporphyrin III + Fe2+ (R11329, EC 4.99.1.9). Catalysed by protoporphyrin/coproporphyrin ferrochelatase: hemG.
  Aminofructose 6-phosphate <=> Iminoerythrose 4-phosphate. Aminofructose 6-phosphate + D-Ribose 5-phosphate <=> Iminoerythrose 4-phosphate + Sedoheptulose 7-phosphate (R06590, EC 2.2.1.1). Catalysed by transketolase: tkt.
  AMP <=> ADP. ATP + AMP <=> 2 ADP (R00127, EC 2.7.4.3). Catalysed by adenylate kinase: adk (SMULJ23_1752).
  IMP <=> 1-(5'-Phosphoribosyl)-5-formamido-4-imidazolecarboxamide. IMP + H2O <=> 1-(5'-Phosphoribosyl)-5-formamido-4-imidazolecarboxamide (R01127, EC 3.5.4.10). Catalysed by phosphoribosylaminoimidazolecarboxamide formyltransferase / IMP cyclohydrolase: purH (SMULJ23_0032).
  IMP <=> Xanthosine 5'-phosphate. IMP + NAD+ + H2O <=> Xanthosine 5'-phosphate + NADH + H+ (R01130, EC 1.1.1.205). Catalysed by IMP dehydrogenase: guaB (SMULJ23_1914).
  Xanthosine 5'-phosphate <=> Xanthine. Xanthosine 5'-phosphate + Diphosphate <=> Xanthine + 5-Phospho-alpha-D-ribose 1-diphosphate (R02142, EC 2.4.2.8). Catalysed by hypoxanthine phosphoribosyltransferase: hprT (SMULJ23_0012).
  Xanthosine <=> Xanthine. Xanthosine + Orthophosphate <=> Xanthine + alpha-D-Ribose 1-phosphate (R02297, EC 2.4.2.1). Catalysed by purine-nucleoside phosphorylase: punA (SMULJ23_0824); purine-nucleoside phosphorylase: deoD (SMULJ23_0826).
  L-Asparagine <=> L-Aspartate. L-Asparagine + H2O <=> L-Aspartate + Ammonia (R00485, EC 3.5.1.1). Catalysed by L-asparaginase: aspG (SMULJ23_0327).
  (S)-Lactate <=> Pyruvate. (S)-Lactate + NAD+ <=> Pyruvate + NADH + H+ (R00703, EC 1.1.1.27). Catalysed by L-lactate dehydrogenase: ldh (SMULJ23_0924).
  Ethanol <=> Acetaldehyde. Ethanol + NAD+ <=> Acetaldehyde + NADH + H+ (R00754, EC 1.1.1.1). Catalysed by S-(hydroxymethyl)glutathione dehydrogenase / alcohol dehydrogenase: adh1 (SMULJ23_0099); acetaldehyde dehydrogenase / alcohol dehydrogenase: adhE (SMULJ23_0123).
  5-Phosphoribosylamine <=> 5-Phospho-alpha-D-ribose 1-diphosphate. 5-Phosphoribosylamine + Diphosphate + L-Glutamate <=> L-Glutamine + 5-Phospho-alpha-D-ribose 1-diphosphate + H2O (R01072, EC 2.4.2.14). Catalysed by amidophosphoribosyltransferase: purF (SMULJ23_0028).
  L-Leucine <=> 4-Methyl-2-oxopentanoate. L-Leucine + 2-Oxoglutarate <=> 4-Methyl-2-oxopentanoate + L-Glutamate (R01090, EC 2.6.1.42). Catalysed by branched-chain amino acid aminotransferase: ilvE.
  beta-D-Glucose <=> beta-D-Glucose 6-phosphate. ATP + beta-D-Glucose <=> ADP + beta-D-Glucose 6-phosphate (R01600, EC 2.7.1.2). Catalysed by glucokinase: glk.
  Apo-[acyl-carrier protein] <=> Acyl-carrier protein. CoA + Apo-[acyl-carrier protein] <=> Adenosine 3',5'-bisphosphate + Acyl-carrier protein (R01625, EC 2.7.8.7). Catalysed by holo-[acyl-carrier protein] synthase: acpS (SMULJ23_0323).
  alpha-D-Glucose <=> alpha-D-Glucose 6-phosphate. ATP + alpha-D-Glucose <=> ADP + alpha-D-Glucose 6-phosphate (R01786, EC 2.7.1.2). Catalysed by glucokinase: glk.
  N-Acetylornithine <=> N-Acetyl-L-glutamate 5-semialdehyde. N-Acetylornithine + 2-Oxoglutarate <=> N-Acetyl-L-glutamate 5-semialdehyde + L-Glutamate (R02283, EC 2.6.1.11). Catalysed by acetylornithine/N-succinyldiaminopimelate aminotransferase: argD (SMULJ23_1326).
  N6-Acetyl-LL-2,6-diaminoheptanedioate <=> LL-2,6-Diaminoheptanedioate. N6-Acetyl-LL-2,6-diaminoheptanedioate + H2O <=> Acetate + LL-2,6-Diaminoheptanedioate (R02733, EC 3.5.1.47). Catalysed by N-acetyldiaminopimelate deacetylase: hipO3 (SMULJ23_1652).
  (R,R)-Butane-2,3-diol <=> (R)-Acetoin. (R,R)-Butane-2,3-diol + NAD+ <=> (R)-Acetoin + NADH + H+ (R02946, EC 1.1.1.4). Catalysed by meso-butanediol dehydrogenase / (S,S)-butanediol dehydrogenase / diacetyl reductase: budC.
  (S,S)-Butane-2,3-diol <=> (S)-Acetoin. (S,S)-Butane-2,3-diol + NAD+ <=> (S)-Acetoin + NADH + H+ (R03707, EC 1.1.1.76). Catalysed by meso-butanediol dehydrogenase / (S,S)-butanediol dehydrogenase / diacetyl reductase: budC.
  5-Phosphoribosylamine <=> 5'-Phosphoribosylglycinamide. ATP + 5-Phosphoribosylamine + Glycine <=> ADP + Orthophosphate + 5'-Phosphoribosylglycinamide (R04144, EC 6.3.4.13). Catalysed by phosphoribosylamine---glycine ligase: purD (SMULJ23_0039).
  5'-Phosphoribosylglycinamide <=> 5'-Phosphoribosyl-N-formylglycinamide. 10-Formyltetrahydrofolate + 5'-Phosphoribosylglycinamide <=> Tetrahydrofolate + 5'-Phosphoribosyl-N-formylglycinamide (R04325, EC 2.1.2.2). Catalysed by phosphoribosylglycinamide formyltransferase 1: purN (SMULJ23_0031).
  5'-Phosphoribosyl-N-formylglycinamide <=> 2-(Formamido)-N1-(5'-phosphoribosyl)acetamidine. ATP + 5'-Phosphoribosyl-N-formylglycinamide + L-Glutamine + H2O <=> ADP + Orthophosphate + 2-(Formamido)-N1-(5'-phosphoribosyl)acetamidine + L-Glutamate (R04463, EC 6.3.5.3). Catalysed by phosphoribosylformylglycinamidine synthase: purL (SMULJ23_0026).
  2-(Formamido)-N1-(5'-phosphoribosyl)acetamidine <=> Aminoimidazole ribotide. ATP + 2-(Formamido)-N1-(5'-phosphoribosyl)acetamidine <=> ADP + Orthophosphate + Aminoimidazole ribotide (R04208, EC 6.3.3.1). Catalysed by phosphoribosylformylglycinamidine cyclo-ligase: purM (SMULJ23_0030).
  Aminoimidazole ribotide <=> 5-Carboxyamino-1-(5-phospho-D-ribosyl)imidazole. ATP + Aminoimidazole ribotide + HCO3- <=> ADP + Orthophosphate + 5-Carboxyamino-1-(5-phospho-D-ribosyl)imidazole (R07404, EC 6.3.4.18). Catalysed by 5-(carboxyamino)imidazole ribonucleotide synthase: purK (SMULJ23_0042).
  5-Carboxyamino-1-(5-phospho-D-ribosyl)imidazole <=> 1-(5-Phospho-D-ribosyl)-5-amino-4-imidazolecarboxylate (R07405, EC 5.4.99.18). Catalysed by 5-(carboxyamino)imidazole ribonucleotide mutase: purE (SMULJ23_0041).
  1-(5-Phospho-D-ribosyl)-5-amino-4-imidazolecarboxylate <=> 1-(5'-Phosphoribosyl)-5-amino-4-(N-succinocarboxamide)-imidazole. ATP + 1-(5-Phospho-D-ribosyl)-5-amino-4-imidazolecarboxylate + L-Aspartate <=> ADP + Orthophosphate + 1-(5'-Phosphoribosyl)-5-amino-4-(N-succinocarboxamide)-imidazole (R04591, EC 6.3.2.6). Catalysed by phosphoribosylaminoimidazole-succinocarboxamide synthase: purC (SMULJ23_0025).
  1-(5'-Phosphoribosyl)-5-amino-4-(N-succinocarboxamide)-imidazole <=> 1-(5'-Phosphoribosyl)-5-amino-4-imidazolecarboxamide. 1-(5'-Phosphoribosyl)-5-amino-4-(N-succinocarboxamide)-imidazole <=> Fumarate + 1-(5'-Phosphoribosyl)-5-amino-4-imidazolecarboxamide (R04559, EC 4.3.2.2). Catalysed by adenylosuccinate lyase: purB (SMULJ23_0047).
  1-(5'-Phosphoribosyl)-5-amino-4-imidazolecarboxamide <=> 1-(5'-Phosphoribosyl)-5-formamido-4-imidazolecarboxamide. 10-Formyltetrahydrofolate + 1-(5'-Phosphoribosyl)-5-amino-4-imidazolecarboxamide <=> Tetrahydrofolate + 1-(5'-Phosphoribosyl)-5-formamido-4-imidazolecarboxamide (R04560, EC 2.1.2.3). Catalysed by phosphoribosylaminoimidazolecarboxamide formyltransferase / IMP cyclohydrolase: purH.
  N6-Acetyl-LL-2,6-diaminoheptanedioate <=> N-Acetyl-L-2-amino-6-oxopimelate. N6-Acetyl-LL-2,6-diaminoheptanedioate + 2-Oxoglutarate <=> N-Acetyl-L-2-amino-6-oxopimelate + L-Glutamate (R04467, EC 2.6.1.-). Catalysed by aminotransferase: aspC (SMULJ23_0020).
  meso-2,3-Butanediol <=> (R)-Acetoin. meso-2,3-Butanediol + NAD+ <=> (R)-Acetoin + NADH + H+ (R10505, EC 1.1.1.-). Catalysed by meso-butanediol dehydrogenase / (S,S)-butanediol dehydrogenase / diacetyl reductase: budC.
  Links Sinigrin and Sinigrin-6-phosphate. Sinigrin + Protein N(pi)-phospho-L-histidine <=> Sinigrin-6-phosphate + Protein histidine (R13791, EC 2.7.1.-). Catalysed by beta-glucoside PTS system EIICBA component: bglP (SMULJ23_1051).
  UDP-glucose <=> D-Glucose 1-phosphate. UTP + D-Glucose 1-phosphate <=> Diphosphate + UDP-glucose (R00289, EC 2.7.7.9). Catalysed by UTP--glucose-1-phosphate uridylyltransferase: galU (SMULJ23_1648).
  D-Fructose <=> D-Fructose 6-phosphate. ATP + D-Fructose <=> ADP + D-Fructose 6-phosphate (R00760, EC 2.7.1.4). Catalysed by fructokinase: scrK (SMULJ23_0318).
  Sucrose <=> D-Fructose. Sucrose + H2O <=> D-Fructose + D-Glucose (R00801, EC 3.2.1.26). Catalysed by beta-fructofuranosidase: scrB (SMULJ23_0316).
  Enzyme N6-(dihydrolipoyl)lysine + NAD+ <=> Enzyme N6-(lipoyl)lysine + NADH + H+ (R07618, EC 1.8.1.4). Catalysed by dihydrolipoyl dehydrogenase: adhD, pdhD.
  Sinigrin-6-phosphate + H2O <=> Allyl isothiocyanate + Sulfate + D-Glucose 6-phosphate (R13792, EC 3.2.1.86). Catalysed by 6-phospho-beta-glucosidase: celA (SMULJ23_0526), arb (SMULJ23_0936), bglA (SMULJ23_1047).

Other genes on the map
  plsX (SMULJ23_0022): putative glycerol-3-phosphate acyltransferase PlsX [K03621; EC 2.3.1.274]

Modules complete in this genome
  Valine/isoleucine biosynthesis, pyruvate => valine / 2-oxobutanoate => isoleucine (M00019)
  Cysteine biosynthesis, serine => cysteine (M00021)
  Tryptophan biosynthesis, chorismate => tryptophan (M00023)
  C10-C20 isoprenoid biosynthesis, bacteria (M00364)
  Histidine biosynthesis, PRPP => histidine (M00026)
  Threonine biosynthesis, aspartate => homoserine => threonine (M00018)
  Leucine biosynthesis, 2-oxoisovalerate => 2-oxoisocaproate (M00432)
  dTDP-L-Rha biosynthesis, Glc-1P => dTDP-L-Rha (M00793)
